Purine metabolism in [Clostridium] phoceensis (metagenomic species pangenome msp_0478)
Subsystem of Gut microbiome atlas model msp_0478, a genome-scale metabolic model of [Clostridium] phoceensis (metagenomic species pangenome msp_0478). It holds 61 reactions.
The model file names no subsystems; reactions are grouped by the subsystem or pathway that their identifiers have in BiGG, VMH, KEGG or MetaCyc, so a group may be only a fragment of its pathway.

- H2O + ATP → ADP + Phosphate + H+ in the cytosol. ATP phosphohydrolase (protein-secreting) (EC 3.6.1.3, 3.6.1.5, 3.6.1.8, 3.6.1.15, 3.6.3.1, 3.6.3.2, 3.6.3.3, 3.6.3.4, 3.6.3.5, 3.6.3.6, 3.6.3.7, 3.6.3.8, 3.6.3.9, 3.6.3.10, 3.6.3.11, 3.6.3.12, 3.6.3.14, 3.6.3.15, 3.6.3.16, 3.6.3.17, 3.6.3.18, 3.6.3.19, 3.6.3.20, 3.6.3.21, 3.6.3.22, 3.6.3.23, 3.6.3.24, 3.6.3.25, 3.6.3.26, 3.6.3.27, 3.6.3.28, 3.6.3.29, 3.6.3.30, 3.6.3.31, 3.6.3.32, 3.6.3.33, 3.6.3.34, 3.6.3.35, 3.6.3.36, 3.6.3.37, 3.6.3.38, 3.6.3.39, 3.6.3.40, 3.6.3.41, 3.6.3.42, 3.6.3.43, 3.6.3.44, 3.6.3.46, 3.6.3.47, 3.6.3.48, 3.6.3.49, 3.6.3.50, 3.6.3.51, 3.6.3.52, 3.6.3.53, 3.6.4.1, 3.6.4.2, 3.6.4.3, 3.6.4.4, 3.6.4.5, 3.6.4.6, 3.6.4.7, 3.6.4.8, 3.6.4.9, 3.6.4.10, 3.6.4.11, 3.6.1.-), no gene assigned.
- ATP → PPi + cAMP in the cytosol. ATP pyrophosphate-lyase (cyclizing) (EC 4.6.1.1), no gene assigned.
- H2O + cAMP → AMP in the cytosol. Adenosine 3',5'-phosphate 5'-nucleotidohydrolase (EC 3.1.4.17), no gene assigned.
- ATP + AMP ⇌ 2 ADP in the cytosol. ATP:AMP phosphotransferase (EC 2.7.4.3), no gene assigned.
- H2O + AMP ⇌ ribose-5-phosphate + Adenine in the cytosol. AMP phosphoribohydrolase (EC 3.2.2.4), no gene assigned.
- PRPP + Adenine → PPi + AMP in the cytosol. AMP:pyrophosphate phosphoribosyltransferase (EC 2.4.2.7, 2.4.2.8), no gene assigned.
- Phosphate + H+ + Adenosine ⇌ Adenine + Ribose 1-phosphate in the cytosol. Adenosine:orthophosphate ribosyltransferase (EC 2.4.2.1), no gene assigned.
- Phosphate + H+ + Deoxyadenosine ⇌ Adenine + deoxyribose-1-phosphate in the cytosol. Deoxyadenosine:orthophosphate ribosyltransferase (EC 2.4.2.1, 2.4.2.4), no gene assigned.
- Phosphate + H+ + Deoxyguanosine ⇌ Guanine + deoxyribose-1-phosphate in the cytosol. Deoxyguanosine:orthophosphate ribosyltransferase (EC 2.4.2.1, 2.4.2.4), no gene assigned.
- PRPP + Guanine → PPi + GMP in the cytosol. GMP:pyrophosphate phosphoribosyltransferase (EC 2.4.2.7, 2.4.2.8, 2.4.2.22), no gene assigned.
- ATP + GMP ⇌ ADP + GDP in the cytosol. ATP:(d)GMP phosphotransferase (EC 2.7.4.8), no gene assigned.
- H2O + GMP → Phosphate + H+ + Guanosine in the cytosol. Guanosine 5'-monophosphate phosphohydrolase (EC 3.1.3.5, 3.1.3.5), no gene assigned.
- Phosphate + H+ + Guanosine ⇌ Guanine + Ribose 1-phosphate in the cytosol. guanosine:orthophosphate ribosyltransferase (EC 2.4.2.1, 2.4.2.15), no gene assigned.
- Phosphate + H+ + Inosine ⇌ HYXN + Ribose 1-phosphate in the cytosol. inosine:orthophosphate ribosyltransferase (EC 2.4.2.1, 2.4.2.15), no gene assigned.
- PRPP + HYXN → PPi + IMP in the cytosol. IMP:pyrophosphate phosphoribosyltransferase (EC 2.4.2.8), no gene assigned.
- H2O + IMP → Phosphate + H+ + Inosine in the cytosol. Inosine 5'-monophosphate phosphohydrolase (EC 3.1.3.5, 3.1.3.5), no gene assigned.
- H2O + IMP ⇌ FAICAR in the cytosol. IMP 1,2-hydrolase (decyclizing) (EC 3.5.4.10), no gene assigned.
- H2O + NAD + IMP ⇌ NADH + H+ + XMP in the cytosol. IMP:NAD+ oxidoreductase (EC 1.1.1.205), no gene assigned.
- ATP + NH3 + XMP ⇌ PPi + AMP + H+ + GMP in the cytosol. Xanthosine-5'-phosphate:ammonia ligase (AMP-forming) (EC 6.3.4.1, 6.3.5.2), no gene assigned.
- H2O + ATP + L-Glutamine + XMP → PPi + AMP + L-Glutamate + H+ + GMP in the cytosol. Xanthosine-5'-phosphate:L-glutamine amido-ligase (AMP-forming) (EC 6.3.5.2), no gene assigned.
- H2O + XMP → Phosphate + H+ + Xanthosine in the cytosol. Xanthosine 5'-phosphate phosphohydrolase (EC 3.1.3.5, 3.1.3.5), no gene assigned.
- Phosphate + H+ + Xanthosine ⇌ XAN + Ribose 1-phosphate in the cytosol. Xanthosine:orthophosphate ribosyltransferase (EC 2.4.2.1), no gene assigned.
- H2O + NAD + HYXN ⇌ NADH + H+ + XAN in the cytosol. Xanthine:NAD+ oxidoreductase (EC 1.17.1.4, 1.1.1.204), no gene assigned.
- H2O + NAD + XAN → NADH + H+ + Urate in the cytosol. xanthine:NAD+ oxidoreductase (EC 1.17.1.4, 1.1.1.204), no gene assigned.
- PRPP + XAN → PPi + XMP in the cytosol. XMP:pyrophosphate phosphoribosyltransferase (EC 2.4.2.22, 2.4.2.8), no gene assigned.
- GTP + L-Aspartate + IMP ⇌ Phosphate + GDP + 2 H+ + Adenylosuccinate in the cytosol. IMP:L-aspartate ligase (GDP-forming) (EC 6.3.4.4), no gene assigned.
- Adenylosuccinate ⇌ AMP + Fumarate in the cytosol. N6-(1,2-Dicarboxyethyl)AMP AMP-lyase (EC 4.3.2.2), no gene assigned.
- SAICAR ⇌ Fumarate + AICAR in the cytosol. 1-(5'-Phosphoribosyl)-5-amino-4-(N-succinocarboxamide)-imidazole (EC 4.3.2.2), no gene assigned.
- 10-Formyltetrahydrofolate + AICAR → Tetrahydrofolate + FAICAR in the cytosol. 10-Formyltetrahydrofolate:5'-phosphoribosyl-5-amino-4- (EC 2.1.2.3), no gene assigned.
- Phosphate + H+ + Deoxyinosine ⇌ HYXN + deoxyribose-1-phosphate in the cytosol. Deoxyinosine:orthophosphate ribosyltransferase (EC 2.4.2.1, 2.4.2.4), no gene assigned.
- H2O + AMP → Phosphate + H+ + Adenosine in the cytosol. Adenosine 5'-monophosphate phosphohydrolase (EC 3.1.3.5, 3.1.3.5), no gene assigned.
- H2O + GTP → PPi + GMP in the cytosol. Guanosine 5'-triphosphate pyrophosphohydrolase (EC 3.6.1.8, 3.6.1.19), no gene assigned.
- ATP + GTP → AMP + Guanosine 5'-triphosphate,3'-diphosphate in the cytosol. ATP:GTP 3'-pyrophosphotransferase (EC 2.7.6.5), no gene assigned.
- H2O + Guanosine 5'-triphosphate,3'-diphosphate → Phosphate + H+ + Guanosine 3',5'-bis(diphosphate) in the cytosol. Guanosine 3'-diphosphate 5'-triphosphate 5'-phosphohydrolase (EC 3.6.1.11, 3.6.1.40), no gene assigned.
- GDP + Phosphoenolpyruvate → Pyruvate + GTP in the cytosol. GTP:pyruvate O2-phosphotransferase (EC 2.7.1.40), no gene assigned.
- GTP → PPi + cGMP in the cytosol. GTP pyrophosphate-lyase (cyclizing) (EC 4.6.1.1, 4.6.1.2), no gene assigned.
- ATP + APS → ADP + 3-phosphoadenylylsulfate in the cytosol. ATP:adenylylsulfate 3'-phosphotransferase (EC 2.7.1.25), no gene assigned.
- H2O + ITP → PPi + IMP in the cytosol. Inosine 5'-triphosphate pyrophosphohydrolase (EC 3.6.1.8, 3.6.1.19), no gene assigned.
- H2O + ADPribose → AMP + ribose-5-phosphate in the cytosol. ADPribose ribophosphohydrolase (EC 3.6.1.13), no gene assigned.
- H2O + L-Glutamine + PRPP → PPi + L-Glutamate + 5-Phosphoribosylamine in the cytosol. 5-Phosphoribosylamine:pyrophosphate phosphoribosyltransferase (EC 2.4.2.14), no gene assigned.
- ATP + Glycine + 5-Phosphoribosylamine → ADP + Phosphate + H+ + GAR in the cytosol. 5-Phospho-D-ribosylamine:glycine ligase (ADP-forming) (EC 6.3.4.13), no gene assigned.
- 10-Formyltetrahydrofolate + GAR → H+ + Tetrahydrofolate + N-Formyl-GAR in the cytosol. 10-Formyltetrahydrofolate:5'-phosphoribosylglycinamide (EC 2.1.2.2), no gene assigned.
- H2O + ATP + L-Glutamine + N-Formyl-GAR → ADP + Phosphate + L-Glutamate + H+ + 5'-Phosphoribosylformylglycinamidine in the cytosol. 5'-Phosphoribosylformylglycinamide:L-glutamine amido-ligase (EC 6.3.5.3), no gene assigned.
- ATP + 5'-Phosphoribosylformylglycinamidine ⇌ ADP + Phosphate + H+ + AIR in the cytosol. 2-(Formamido)-N1-(5-phosphoribosyl)acetamidine cyclo-ligase (EC 6.3.3.1), no gene assigned.
- H2O + XTP → PPi + XMP in the cytosol. XTP pyrophosphohydrolase (EC 3.6.1.19), no gene assigned.
- H2O + dITP → PPi + dIMP in the cytosol. 2'-Deoxyinosine-5'-triphosphate pyrophosphohydrolase (EC 3.6.1.19), no gene assigned.
- H2O + 2',3'-Cyclic AMP → 3'-AMP in the cytosol. 2',3'-Cyclic AMP 3'-nucleotidohydrolase (EC 3.1.4.16), no gene assigned.
- H2O + 3'-AMP → Phosphate + H+ + Adenosine in the cytosol. 3'-Adenosine monophosphate phosphohydrolase (EC 3.1.3.6), no gene assigned.
- PRPP + 5-Amino-4-imidazolecarboxyamide → PPi + AICAR in the cytosol. 1-(5'-Phosphoribosyl)-5-amino-4-imidazolecarboxamide:pyrophosphate (EC 2.4.2.7), no gene assigned.
- ATP + L-Aspartate + 5'-Phosphoribosyl-4-carboxy-5-aminoimidazole → ADP + Phosphate + 2 H+ + SAICAR in the cytosol. 1-(5-Phosphoribosyl)-5-amino-4-carboxyimidazole:L-aspartate ligase (EC 6.3.2.6), no gene assigned.
- H2O + 2',3'-Cyclic GMP → Gp in the cytosol. 2',3'-Cyclic GMP 3'-nucleotidohydrolase (EC 3.1.4.16), no gene assigned.
- H2O + Gp → Phosphate + H+ + Guanosine in the cytosol. Guanosine 3'-phosphate phosphohydrolase (EC 3.1.3.6), no gene assigned.
- 5'-Phosphoribosyl-4-carboxy-5-aminoimidazole → H+ + 5-phosphoribosyl-5-carboxyaminoimidazole in the cytosol. 5-carboxyamino-1-(5-phospho-D-ribosyl)imidazole carboxymutase (EC 5.4.99.18), no gene assigned.
- GTP + trdrd → H2O + dGTP + trdox in the cytosol. Ribonucleotide reductase: GTP (EC 1.17.4.2), no gene assigned.
- H2O + dGTP → PPi + dGMP in the cytosol. 2'-Deoxyguanosine 5'-triphosphate pyrophosphohydrolase (EC 3.6.1.19), no gene assigned.
- H2O + dGMP → Phosphate + H+ + Deoxyguanosine in the cytosol. 2'-Deoxyguanosine 5'-monophosphate phosphohydrolase (EC 3.1.3.5, 3.1.3.5), no gene assigned.
- H+ + Deoxyguanosine + Triphosphate → H2O + dGTP in the cytosol. dGTP triphosphohydrolase (EC 3.1.5.1), no gene assigned.
- ATP + dGMP ⇌ ADP + dGDP in the cytosol. ATP:(d)GMP phosphotransferase (EC 2.7.4.12, 2.7.4.8), no gene assigned.
- Phosphoenolpyruvate + dGDP → Pyruvate + dGTP in the cytosol. dATP:pyruvate O2-phosphotransferase (EC 2.7.1.40), no gene assigned.
- NADH + H+ + Oxalurate → NAD + Ureidoglycolate in the cytosol. (S)-Ureidoglycolate:NAD+ oxidoreductase (EC 1.1.1.154), no gene assigned.
- NADP + Ureidoglycolate ⇌ NADPH + H+ + Oxalurate in the cytosol. (S)-Ureidoglycolate:NADP+ oxidoreductase (EC 1.1.1.154), no gene assigned.